Path2Models BMID000000140365: Phenylpropanoid biosynthesis
Organism: Bacillus halodurans (strain ATCC BAA-125 / DSM 18197 / FERM 7344 / JCM 9153 / C-125)
6 reactions and 4 genes.
The model assigns no subsystems; reactions are grouped by the KEGG pathway of their KEGG reaction, so a group may be only a fragment of its pathway. Arrows are two-way because the pipeline did not curate directions.

reaction | equation | compartment | EC | gene rule | PMID
MNXR15520_i: Donor:hydrogen-peroxide oxidoreductase | 4-hydroxycinnamyl alcohol <=> p-hydroxyphenyl lignin | intracellular | 1.11.1.21, 1.11.1.7 | BH0906 | -
MNXR15083_i: Donor:hydrogen-peroxide oxidoreductase | coniferol <=> guaiacyl lignin | intracellular | 1.11.1.21, 1.11.1.7 | BH0906 | -
MNXR35951_i: Donor:hydrogen-peroxide oxidoreductase | sinapyl alcohol <=> syringal lignin | intracellular | 1.11.1.21, 1.11.1.7 | BH0906 | -
MNXR942_i: beta-D-Glucosyl-2-coumarinate glucohydrolase | H2O + cis-beta-D-glucosyl-2-hydroxycinnamate <=> cis-2-coumarate + D-glucopyranose | intracellular | 3.2.1.21 | BH1908 or BH1923 | -
MNXR15869_i: R04999 | H2O + coumarin <=> H(+) + cis-2-coumarate | intracellular | - | - | -
MNXR227_i: 4-Coumarate:CoA ligase (AMP-forming) | diphosphate(3-) + AMP + 4-coumaroyl-CoA <=> CoA + ATP + trans-4-coumarate | intracellular | 6.2.1.12 | MetaCyc_GJC5_3202_MONOMER | -